staphyloferrin A biosynthesis in an organism or community that the file does not name
Subsystem of GCA_006742065.1 (dienerlab/2026_strain_course), a genome-scale metabolic model of an organism or community that the file does not name. It holds 5 reactions and 1 gene.

1. glutamine racemase, EC 5.1.1.10, 5.1.1.1
   L-Glutamine <-> D-Glutamine  (cytosol)
   Genes: AP019716_1_816

2. serine racemase, EC 5.1.1.10, 5.1.1.1
   L-Serine <-> D-Serine  (cytosol)
   Genes: AP019716_1_816

3. ornithine racemase, EC 5.1.1.10, 5.1.1.1
   Ornithine <-> D-Ornithine  (cytosol)
   Genes: AP019716_1_816

4. 2-Amino-3-mercaptopropionic acid racemase, EC 5.1.1.10, 5.1.1.1
   L-Cysteine <-> D-Cysteine  (cytosol)
   Genes: AP019716_1_816

5. amino-acid racemase, EC 5.1.1.10, 5.1.1.1
   L-Amino acid <-> D-Amino acid  (cytosol)
   Genes: AP019716_1_816